Organism: Bos taurus
Category: Metabolic

Description:
A triglyceride (TG, triacylglycerol, TAG, or triacylglyceride) is an ester derived from glycerol and three fatty acids. Triglycerides are the main constituents of body fat in humans and other animals, as well as vegetable fat. They are also present in the blood to enable the bidirectional transference of adipose fat and blood glucose from the liver, and are a major component of human skin oils (Wikipedia). De novo biosynthesis of triglycerides is also known as the phosphatidic acid pathway, and it is mainly associated with the liver and adipose tissue. All membrane-localized enzymes are coloured dark green in the image. First, dihydroxyacetone phosphate (or glycerone phosphate) from glycolysis is used by the cytosolic enzyme glycerol-3-phosphate dehydrogenase [NAD(+)] to synthesize sn-glycerol 3-phosphate. Second, the mitochondrial outer membrane enzyme glycerol-3-phosphate acyltransferase esterifies an acyl-group to the sn-1 position of sn-glycerol 3-phosphate to form 1-acyl-sn-glycerol 3-phosphate (lysophosphatidic acid or LPA). The next three steps are localized to the endoplasmic reticulum membrane. The enzyme 1-acyl-sn-glycerol-3-phosphate acyltransferase converts LPA into phosphatidic acid (1,2-diacyl-sn-glycerol 3-phosphate) by esterifying an acyl-group to the sn-2 position of the glycerol backbone. Next, magnesium-dependent phosphatidate phosphatase catalyzes the conversion of phosphatidic acid into diacylglycerol. Last, the enzyme diacylglycerol O-acyltransferase synthesizes triacylglycerol from diacylglycerol and a fatty acyl-CoA.

Proteins:
Glycerol-3-phosphate dehydrogenase [NAD(+)], cytoplasmic (GPD1, Q5EA88); Dihydroxyacetone phosphate acyltransferase (GNPAT, A4IF87); Lipin 1 (LPIN1, E1BPE8); Diacylglycerol O-acyltransferase 1 (DGAT1, Q8MK44); 1-acyl-sn-glycerol-3-phosphate acyltransferase alpha (AGPAT1, Q95JH2)

Metabolites:
Coenzyme A; DG(21:0/22:0/0:0); Dihydroxyacetone phosphate; Docosanoyl-CoA; Glycerol 3-phosphate; Heneicosanoyl-CoA; Hydrogen Ion; Isooctadecanoyl-CoA; LPA(21:0/0:0); NAD; NADH; PA(21:0/22:0); Phosphate; TG(21:0/22:0/i-18:0); Water

Steps:
1. NADH + Dihydroxyacetone phosphate + Hydrogen Ion => NAD + Glycerol 3-phosphate; enzyme: Glycerol-3-phosphate dehydrogenase [NAD(+)], cytoplasmic (GPD1)
2. Heneicosanoyl-CoA + Glycerol 3-phosphate => Coenzyme A + LPA(21:0/0:0); enzyme: Dihydroxyacetone phosphate acyltransferase (GNPAT)
3. Transport: LPA(21:0/0:0) [Mitochondrial Outer Membrane] => LPA(21:0/0:0) [Endoplasmic Reticulum Membrane]
4. LPA(21:0/0:0) + Docosanoyl-CoA => Coenzyme A + PA(21:0/22:0); enzyme: 1-acyl-sn-glycerol-3-phosphate acyltransferase alpha (AGPAT1)
5. Water + PA(21:0/22:0) => DG(21:0/22:0/0:0) + Phosphate; enzyme: Lipin 1 (LPIN1)
6. Isooctadecanoyl-CoA + DG(21:0/22:0/0:0) => Coenzyme A + TG(21:0/22:0/i-18:0); enzyme: Diacylglycerol O-acyltransferase 1 (DGAT1)

Linked pathways:
Glycolysis via Dihydroxyacetone phosphate

Pathway: De Novo Triacylglycerol Biosynthesis TG(21:0/22:0/i-18:0) (SMP0109584, PW110627)